AGORA 1.03 Bifidobacterium longum longum BBMN68: Unassigned
Organism: Bifidobacterium longum longum BBMN68
3 reactions and 2 genes.

1. ATP:(R)-Glycerate 3-Phosphotransferase Ec:2.7.1.31 (r0339)
   ATP + D-glycerate → 3-Phospho-D-glycerate + ADP + H+  (cytosol)
   Genes: 890402.8.peg.602

2. Isocitrate:NADP+ Oxidoreductase (Decarboxylating) Ec:1.1.1.42 (r0422)
   Isocitrate + NADP+ ⇌ oxalatosuccinate(3-) + H+ + NADPH  (cytosol)
   Genes: 890402.8.peg.378

3. Oxalosuccinate:NADP+ Oxidoreductase (Decarboxylating) Ec:1.1.1.42 (r0082)
   oxalatosuccinate(3-) + H+ → 2-Oxoglutarate + CO2  (cytosol)
   Genes: 890402.8.peg.378